Fatty acid biosynthesis in Clostridium sp. CAG:62
Subsystem of 1262828.0 (lanl/friendlyNets), a genome-scale metabolic model of Clostridium sp. CAG:62. It holds 24 reactions and 16 genes.
The model file names no subsystems; reactions are grouped by the subsystem or pathway that their identifiers have in BiGG, VMH, KEGG or MetaCyc, so a group may be only a fragment of its pathway.

1. (3R)-3-Hydroxybutanoyl-[acyl-carrier-protein] hydro-lyase (rxn05334_c0), EC 2.3.1.85, 2.3.1.86, 4.2.1.58
   (R)-3-Hydroxyoctanoyl-[acyl-carrier protein] <-> (2E)-Octenoyl-[acp] + H2O  (cytosol)
   Genes: CDD75444.1

2. (3R)-3-Hydroxybutanoyl-[acyl-carrier-protein] hydro-lyase (rxn05329_c0), EC 4.2.1.58
   (R)-3-Hydroxybutanoyl-[acyl-carrier protein] <-> But-2-enoyl-[acyl-carrier protein] + H2O  (cytosol)
   Genes: CDD75444.1

3. (3R)-3-Hydroxypalmitoyl-[acyl-carrier-protein] hydro-lyase (rxn05335_c0), EC 2.3.1.85, 2.3.1.86, 4.2.1.59
   HMA <-> (2E)-Tetradecenoyl-[acp] + H2O  (cytosol)
   Genes: CDD75444.1

4. (3R)-3-Hydroxypalmitoyl-[acyl-carrier-protein]:NADP+ oxidoreductase (rxn05336_c0), EC 1.1.1.100, 2.3.1.85, 2.3.1.86
   R-3-hydroxypalmitoyl-acyl-carrierprotein- + NADP <-> 3-oxohexadecanoyl-acp + NADPH  (cytosol)
   Genes: CDD75446.1

5. (3R)-3-Hydroxydodecanoyl-[acyl-carrier-protein]:NADP+ oxidoreductase (rxn05340_c0), EC 1.1.1.100, 2.3.1.85, 2.3.1.86
   D-3-Hydroxydodecanoyl-[acp] + NADP <-> NADPH + 3-oxododecanoyl-acp  (cytosol)
   Genes: CDD75446.1

6. (3R)-3-Hydroxydecanoyl-[acyl-carrier-protein]:NADP+ oxidoreductase (rxn05338_c0), EC 1.1.1.100, 2.3.1.85, 2.3.1.86
   (R)-3-Hydroxydecanoyl-[acyl-carrier protein] + NADP <-> 3-oxodecanoyl-acp + NADPH + H+  (cytosol)
   Genes: CDD75446.1

7. (3R)-3-Hydroxyhexanoyl-[acyl-carrier-protein]:NADP+ oxidoreductase (rxn05337_c0), EC 1.1.1.100, 2.3.1.85, 2.3.1.86
   D-3-Hydroxyhexanoyl-[acp] + NADP <-> NADPH + 3-Oxohexanoyl-[acp]  (cytosol)
   Genes: CDD75446.1

8. (3R)-3-Hydroxybutanoyl-[acyl-carrier-protein] hydro-lyase (rxn05330_c0), EC 2.3.1.85, 2.3.1.86, 4.2.1.58
   D-3-Hydroxyhexanoyl-[acp] <-> (2E)-Hexenoyl-[acp] + H2O  (cytosol)
   Genes: CDD75444.1

9. (3R)-3-Hydroxybutanoyl-[acyl-carrier protein]:NADP+ oxidoreductase (rxn05339_c0), EC 1.1.1.100, 2.3.1.85, 2.3.1.86
   NADP + (R)-3-Hydroxybutanoyl-[acyl-carrier protein] <-> NADPH + Acetoacetyl-ACP  (cytosol)
   Genes: CDD75446.1

10. Palmitate:CoA ligase (AMP-forming) (rxn00947_c0), EC 6.2.1.3
   Palmitate + ATP + CoA -> Palmitoyl-CoA + PPi + AMP + H+  (cytosol)
   Genes: CDD74988.1 or CDD73099.1 or CDD75478.1 or CDD74471.1

11. (3R)-3-Hydroxytetradecanoyl-[acyl-carrier-protein]:NADP+ oxidoreductase (rxn05342_c0), EC 1.1.1.100, 2.3.1.85, 2.3.1.86
   NADP + HMA <-> NADPH + 3-oxotetradecanoyl-acp  (cytosol)
   Genes: CDD75446.1

12. (3R)-3-Hydroxybutanoyl-[acyl-carrier-protein] hydro-lyase (rxn05331_c0), EC 2.3.1.85, 2.3.1.86, 4.2.1.58
   D-3-Hydroxydodecanoyl-[acp] <-> (2E)-Dodecenoyl-[acp] + H2O  (cytosol)
   Genes: CDD75444.1

13. Acetyl-CoA:carbon-dioxide ligase (ADP-forming) (rxn00533_c0), EC 6.4.1.2
   ATP + Acetyl-CoA + H2CO3 -> ADP + Phosphate + H+ + Malonyl-CoA  (cytosol)
   Genes: CDD74890.1 or CDD73795.1 or CDD74890.1 or CDD73795.1 or CDD74892.1

14. Malonyl-CoA:[acyl-carrier-protein] S-malonyltransferase (rxn05465_c0), EC 2.3.1.39, 2.3.1.85, 2.3.1.86
   H+ + Malonyl-CoA + ACP <-> CoA + Malonyl-acyl-carrierprotein-  (cytosol)
   Genes: CDD75448.1 or CDD75447.1

15. butyryl-[acyl-carrier protein]:malonyl-[acyl-carrier-protein] C-acyltransferase (decarboxylating) (rxn05346_c0), EC 2.3.1.179, 2.3.1.180, 2.3.1.41
   Butyryl-ACP + Malonyl-acyl-carrierprotein- -> 3-Oxohexanoyl-[acp] + CO2 + ACP  (cytosol)
   Genes: CDD74520.1 or CDD75445.1

16. acetyl-CoA:[acyl-carrier-protein] S-acetyltransferase (rxn05349_c0), EC 2.3.1.179, 2.3.1.180, 2.3.1.38
   Acetyl-CoA + ACP <-> CoA + Acetyl-ACP  (cytosol)
   Genes: CDD75448.1

17. Acyl-[acyl-carrier-protein]:malonyl-[acyl-carrier-protein] C-acyltransferase (decarboxylating) (rxn05347_c0), EC 2.3.1.179, 2.3.1.180, 2.3.1.41
   Acetyl-ACP + Malonyl-acyl-carrierprotein- -> CO2 + Acetoacetyl-ACP + ACP  (cytosol)
   Genes: CDD74520.1 or CDD75445.1

18. hexanoyl-[acyl-carrier protein]:malonyl-[acyl-carrier-protein] C-acyltransferase (decarboxylating) (rxn05350_c0), EC 2.3.1.179, 2.3.1.180, 2.3.1.41
   Hexanoyl-ACP + H+ + Malonyl-acyl-carrierprotein- -> 3-oxooctanoyl-acp + CO2 + ACP  (cytosol)
   Genes: CDD74520.1 or CDD75445.1

19. (3R)-3-Hydroxyoctanoyl-[acyl-carrier-protein]:NADP+ oxidoreductase (rxn05341_c0), EC 1.1.1.100, 2.3.1.85, 2.3.1.86
   NADP + (R)-3-Hydroxyoctanoyl-[acyl-carrier protein] <-> NADPH + H+ + 3-oxooctanoyl-acp  (cytosol)
   Genes: CDD75446.1

20. FabH (rxn08766_c0), EC 2.3.1.180
   Acetyl-CoA + Malonyl-acyl-carrierprotein- -> Acetoacetyl-ACP + CoA + CO2  (cytosol)
   Genes: CDD74480.1 or CDD74472.1 or CDD73107.1

21. Decanoyl-[acyl-carrier protein]:malonyl-[acyl-carrier-protein] C-acyltransferase (decarboxylating) (rxn05348_c0), EC 2.3.1.179, 2.3.1.180, 2.3.1.41
   Decanoyl-ACP + Malonyl-acyl-carrierprotein- -> 3-oxododecanoyl-acp + CO2 + ACP  (cytosol)
   Genes: CDD74520.1 or CDD75445.1

22. dodecanoyl-[acyl-carrier-protein]:malonyl-[acyl-carrier-protein] C-acyltransferase (decarboxylating) (rxn05345_c0), EC 2.3.1.179, 2.3.1.180, 2.3.1.41
   Dodecanoyl-ACP + Malonyl-acyl-carrierprotein- -> 3-oxotetradecanoyl-acp + CO2 + ACP  (cytosol)
   Genes: CDD74520.1 or CDD75445.1

23. Tetradecanoyl-[acyl-carrier protein]:malonyl-[acyl-carrier-protein] C-acyltransferase (decarboxylating) (rxn05344_c0), EC 2.3.1.179, 2.3.1.180, 2.3.1.41
   Myristoyl-ACP + Malonyl-acyl-carrierprotein- -> CO2 + 3-oxohexadecanoyl-acp + ACP  (cytosol)
   Genes: CDD74520.1 or CDD75445.1

24. Octanoyl-[acyl-carrier protein]:malonyl-[acyl-carrier-protein] C-acyltransferase (decarboxylating) (rxn05343_c0), EC 2.3.1.179, 2.3.1.180, 2.3.1.41
   Octanoyl-ACP + Malonyl-acyl-carrierprotein- -> CO2 + 3-oxodecanoyl-acp + ACP  (cytosol)
   Genes: CDD74520.1 or CDD75445.1